Pathway: Taurine and hypotaurine metabolism - Neomoorella thermoacetica DSM 521
KEGG pathway mtho00430
Organism: Neomoorella thermoacetica DSM 521 (Prokaryotes > Bacteria > Clostridia > Neomoorella)
Genes are placed on KEGG's reference pathway by orthology. The organism may not use every step.
Class: Metabolism > Metabolism of other amino acids

[Phosphate acetyltransferase-acetate kinase pathway, acetyl-CoA => acetate (module M00579, complete in this genome)]
1) Acetyl-CoA <=> Acetyl phosphate. Acetyl-CoA + Orthophosphate <=> CoA + Acetyl phosphate (R00230, EC 2.3.1.8). Catalysed by putative phosphotransacetylase: pduL1 (MOTHE_c08100), pduL2 (MOTHE_c11560).
2) Acetyl phosphate <=> Acetate. ATP + Acetate <=> ADP + Acetyl phosphate (R00315, EC 2.7.2.1). Catalysed by acetate kinase: ackA (MOTHE_c08960).

[Further reactions]
* Sulfoacetate => Sulfoacetyl-CoA. Sulfoacetate + CoA + ATP <=> Sulfoacetyl-CoA + AMP + Diphosphate (R13030, EC 6.2.1.-). Catalysed by sulfoacetate-CoA ligase: sauT (MOTHE_c20220).

[Modules complete in this genome]
* Phosphate acetyltransferase-acetate kinase pathway, acetyl-CoA => acetate (M00579)
